Arginine and proline metabolism - Pseudarthrobacter sp. L1SW
KEGG pathway psls00330
Organism: Pseudarthrobacter sp. L1SW (Prokaryotes > Bacteria > Actinomycetota > Pseudarthrobacter)
Projected from a reference pathway through KEGG orthologs, so not all of it need apply to this organism.
Only part of this genome's gene assignments is listed here.
Class: Metabolism > Amino acid metabolism

## Proline biosynthesis, glutamate => proline (module M00015, complete in this genome)
(1) L-Glutamate => L-Glutamyl 5-phosphate. ATP + L-Glutamate <=> ADP + L-Glutamyl 5-phosphate (R00239, EC 2.7.2.11). Catalysed by glutamate 5-kinase: proB (KTR40_10670).
(2) L-Glutamyl 5-phosphate => L-Glutamate 5-semialdehyde. L-Glutamate 5-semialdehyde + Orthophosphate + NADP+ <=> L-Glutamyl 5-phosphate + NADPH + H+ (R03313, EC 1.2.1.41). Catalysed by glutamate-5-semialdehyde dehydrogenase: KTR40_10665.
(3) L-Glutamate 5-semialdehyde <=> (S)-1-Pyrroline-5-carboxylate. L-Glutamate 5-semialdehyde <=> (S)-1-Pyrroline-5-carboxylate + H2O (R03314). Non-enzymatic.
(4) (S)-1-Pyrroline-5-carboxylate <=> L-Proline. L-Proline + NADP+ <=> (S)-1-Pyrroline-5-carboxylate + NADPH + H+ (R01251, EC 1.5.1.2). Catalysed by pyrroline-5-carboxylate reductase: proC (KTR40_15350).

## Proline degradation, proline => glutamate (module M00970, complete in this genome)
(1) L-Proline => (S)-1-Pyrroline-5-carboxylate. L-Proline + Quinone <=> (S)-1-Pyrroline-5-carboxylate + Hydroquinone (R01253, EC 1.5.5.2). Catalysed by RHH-type transcriptional regulator, proline utilization regulon repressor / proline dehydrogenase / delta 1-pyrroline-5-carboxylate dehydrogenase: KTR40_17740.
(2) (S)-1-Pyrroline-5-carboxylate <=> L-Glutamate 5-semialdehyde. L-Glutamate 5-semialdehyde <=> (S)-1-Pyrroline-5-carboxylate + H2O (R03314). Non-enzymatic.
(3) L-Glutamate 5-semialdehyde => L-Glutamate. L-Glutamate 5-semialdehyde + NADP+ + H2O <=> L-Glutamate + NADPH + H+ (R13148, EC 1.2.1.88). Catalysed by RHH-type transcriptional regulator, proline utilization regulon repressor / proline dehydrogenase / delta 1-pyrroline-5-carboxylate dehydrogenase: KTR40_17740.

## Further reactions
  (S)-1-Pyrroline-5-carboxylate <=> L-Proline. L-Proline + NAD+ <=> (S)-1-Pyrroline-5-carboxylate + NADH + H+ (R01248, EC 1.5.1.2). Catalysed by pyrroline-5-carboxylate reductase: proC.
  4-Guanidinobutanamide => 4-Guanidinobutanoate. 4-Guanidinobutanamide + H2O <=> 4-Guanidinobutanoate + Ammonia (R03180, EC 3.5.1.4). Catalysed by amidase: KTR40_00260, KTR40_01195, KTR40_16865.
  Agmatine => N-Carbamoylputrescine. Agmatine + H2O <=> N-Carbamoylputrescine + Ammonia (R01416, EC 3.5.3.12). Catalysed by agmatine deiminase: KTR40_00265.
  Putrescine => 4-Aminobutyraldehyde. Putrescine + Oxygen + H2O <=> 4-Aminobutyraldehyde + Ammonia + Hydrogen peroxide (R01151, EC 1.4.3.10). Catalysed by putrescine oxidase: KTR40_00170.
  Creatine => Urea + Sarcosine. Creatine + H2O <=> Sarcosine + Urea (R01566, EC 3.5.3.3). Catalysed by creatinase: KTR40_00995.
  L-Glutamate 5-semialdehyde => L-Glutamate. L-Glutamate 5-semialdehyde + NAD+ + H2O <=> L-Glutamate + NADH + H+ (R00245, EC 1.2.1.88). Catalysed by RHH-type transcriptional regulator, proline utilization regulon repressor / proline dehydrogenase / delta 1-pyrroline-5-carboxylate dehydrogenase: KTR40_17740.
  (S)-1-Pyrroline-5-carboxylate => L-Glutamate. (S)-1-Pyrroline-5-carboxylate + NAD+ + 2 H2O <=> L-Glutamate + NADH + H+ (R00707, EC 1.2.1.88). Catalysed by RHH-type transcriptional regulator, proline utilization regulon repressor / proline dehydrogenase / delta 1-pyrroline-5-carboxylate dehydrogenase: KTR40_17740.
  L-1-Pyrroline-3-hydroxy-5-carboxylate => Hydroxyproline. Hydroxyproline + NAD+ <=> L-1-Pyrroline-3-hydroxy-5-carboxylate + NADH + H+ (R03291, EC 1.5.1.2). Catalysed by pyrroline-5-carboxylate reductase: proC.
  L-1-Pyrroline-3-hydroxy-5-carboxylate => Hydroxyproline. Hydroxyproline + NADP+ <=> L-1-Pyrroline-3-hydroxy-5-carboxylate + NADPH + H+ (R03293, EC 1.5.1.2). Catalysed by pyrroline-5-carboxylate reductase: proC.
  L-4-Hydroxyglutamate semialdehyde => L-erythro-4-Hydroxyglutamate. L-erythro-4-Hydroxyglutamate + NADH + H+ <=> L-4-Hydroxyglutamate semialdehyde + NAD+ + H2O (R05051, EC 1.2.1.88). Catalysed by RHH-type transcriptional regulator, proline utilization regulon repressor / proline dehydrogenase / delta 1-pyrroline-5-carboxylate dehydrogenase: KTR40_17740.
  L-erythro-4-Hydroxyglutamate => (4R)-4-Hydroxy-2-oxoglutarate. L-erythro-4-Hydroxyglutamate + 2-Oxoglutarate <=> (4R)-4-Hydroxy-2-oxoglutarate + L-Glutamate (R05052, EC 2.6.1.1). Catalysed by aspartate aminotransferase: KTR40_06785, KTR40_13475; aspartate aminotransferase: KTR40_14085.
  L-1-Pyrroline-3-hydroxy-5-carboxylate => L-erythro-4-Hydroxyglutamate. L-1-Pyrroline-3-hydroxy-5-carboxylate + NAD+ + 2 H2O <=> L-erythro-4-Hydroxyglutamate + NADH + H+ (R04444, EC 1.2.1.88). Catalysed by RHH-type transcriptional regulator, proline utilization regulon repressor / proline dehydrogenase / delta 1-pyrroline-5-carboxylate dehydrogenase: KTR40_17740.
  L-1-Pyrroline-3-hydroxy-5-carboxylate => L-erythro-4-Hydroxyglutamate. L-1-Pyrroline-3-hydroxy-5-carboxylate + NADP+ + 2 H2O <=> L-erythro-4-Hydroxyglutamate + NADPH + H+ (R04445, EC 1.2.1.88). Catalysed by RHH-type transcriptional regulator, proline utilization regulon repressor / proline dehydrogenase / delta 1-pyrroline-5-carboxylate dehydrogenase: KTR40_17740.

## Other genes on the map
  speB (KTR40_04225): (GenBank) agmatinase [K25365; EC 3.5.3.7, 3.5.3.10]

## Modules complete in this genome
  Proline biosynthesis, glutamate => proline (M00015)
  Proline degradation, proline => glutamate (M00970)
